Path2Models BMID000000141840: Arginine and proline metabolism
Organism: Thermofilum pendens (strain Hrk 5)
26 reactions and 34 genes.
The model assigns no subsystems; reactions are grouped by the KEGG pathway of their KEGG reaction, so a group may be only a fragment of its pathway. Arrows are two-way because the pipeline did not curate directions.

- H(+) + L-glutamine zwitterion + ADP + phosphate ⇌ NH4(+) + ATP + L-glutamate in the intracellular. L-Glutamate:ammonia ligase (ADP-forming) (EC 6.3.1.2), encoded by TPEN_RS05605 or MetaCyc_GHSG_1143_MONOMER.
- H2O + NAD(+) + L-glutamate ⇌ H(+) + NADH(2-) + NH4(+) + 2-oxoglutarate in the intracellular. L-glutamate:NAD+ oxidoreductase (deaminating) (EC 1.4.1.2, 1.4.1.3, 1.4.1.4), encoded by TPEN_RS04340 or TPEN_RS00410 or TPEN_RS01270 or TPEN_RS07255 or TPEN_RS08495 or TPEN_RS09005.
- H2O + NADP(+) + L-glutamate ⇌ H(+) + NH4(+) + 2-oxoglutarate + NADPH in the intracellular. L-Glutamate:NADP+ oxidoreductase (deaminating) (EC 1.4.1.13, 1.4.1.2, 1.4.1.3, 1.4.1.4), encoded by TPEN_RS04340 or TPEN_RS00410 or TPEN_RS01270 or TPEN_RS07255 or TPEN_RS08495 or TPEN_RS09005 or MetaCyc_GHSG_1822_MONOMER.
- 2-oxoglutarate + 4-hydroxy-L-glutamate(1-) ⇌ L-glutamate + D-4-hydroxy-2-oxoglutarate in the intracellular. L-erythro-4-hydroxyglutamate:2-oxoglutarate aminotransferase (EC 2.6.1.1, 2.6.1.23), encoded by TPEN_RS00410 or TPEN_RS01270 or TPEN_RS07255 or TPEN_RS08495.
- 4-hydroxy-L-glutamate(1-) + oxaloacetate ⇌ D-4-hydroxy-2-oxoglutarate + D-aspartate(1-) in the intracellular. D-Aspartate:2-oxoglutarate aminotransferase (EC 2.6.1.21), encoded by TPEN_RS00410 or TPEN_RS01270 or TPEN_RS07255 or TPEN_RS08495.
- H2O + L-glutamine zwitterion ⇌ NH4(+) + L-glutamate in the intracellular. L-Glutamine amidohydrolase (EC 1.4.1.13, 1.4.7.1, 3.5.1.2, 3.5.1.38, 4.3.3.6, 6.3.5.4, 6.3.5.5), encoded by TPEN_RS05605 or MetaCyc_GHSG_121_MONOMER or MetaCyc_GHSG_1193_MONOMER or MetaCyc_GHSG_1822_MONOMER.
- ATP + L-glutamate ⇌ L-gamma-glutamyl phosphate(2-) + ADP in the intracellular. ATP:L-glutamate 5-phosphotransferase (EC 2.7.2.11), encoded by MetaCyc_GHSG_645_MONOMER.
- 2 H(+) + carbamoyl phosphate(2-) + ADP ⇌ CO(2) + NH4(+) + ATP in the intracellular. ATP:carbamate phosphotransferase (EC 2.7.2.2), encoded by arcC or MetaCyc_GHSG_174_MONOMER.
- H(+) + S-adenosyl-L-methionine ⇌ CO(2) + S-adenosylmethioninaminium in the intracellular. S-adenosyl-L-methionine carboxy-lyase [(5-deoxy-5-adenosyl)(3-aminopropyl)methylsulfonium-forming] (EC 4.1.1.50), encoded by speD or MetaCyc_GHSG_462_MONOMER.
- H(+) + spermidine(3+) + 5'-S-methyl-5'-thioadenosine ⇌ putrescine + S-adenosylmethioninaminium in the intracellular. S-adenosylmethioninamine:putrescine 3-aminopropyltransferase (EC 2.5.1.16), encoded by speE or TPEN_RS07080 or MetaCyc_GHSG_122_MONOMER.
- H(+) + 5'-S-methyl-5'-thioadenosine + spermine(4+) ⇌ spermidine(3+) + S-adenosylmethioninaminium in the intracellular. S-adenosylmethioninamine:spermidine 3-aminopropyltransferase (EC 2.5.1.16, 2.5.1.22), encoded by speE or TPEN_RS07080 or MetaCyc_GHSG_1437_MONOMER.
- H2O + agmatinium(2+) ⇌ urea + putrescine in the intracellular. Agmatine amidinohydrolase (EC 3.5.3.11), encoded by speB or MetaCyc_GHSG_536_MONOMER.
- H(+) + L-argininium(1+) ⇌ CO(2) + agmatinium(2+) in the intracellular. L-arginine carboxy-lyase (agmatine-forming) (EC 4.1.1.19), encoded by TPEN_RS04490 or MetaCyc_GHSG_924_MONOMER.
- 3 H(+) + carbamoyl phosphate(2-) + 2 ADP + phosphate ⇌ CO(2) + NH4(+) + H2O + 2 ATP in the intracellular. Carbon-dioxide:ammonia ligase (ADP-forming,carbamate-phosphorylating) (EC 6.3.4.16), encoded by arcC.
- L-ornithinium(1+) ⇌ L-proline + NH4(+) in the intracellular. L-ornithine ammonia-lyase (cyclizing; L-proline-forming) (EC 4.3.1.12), encoded by TPEN_RS01035 or MetaCyc_GHSG_210_MONOMER.
- H(+) + H(+) + NADH(2-) + (S)-1-pyrroline-5-carboxylate ⇌ L-proline + NAD(+) in the intracellular. L-Proline:NAD+ 5-oxidoreductase (EC 1.5.1.2, 1.5.99.8), encoded by proC.
- H(+) + H(+) + NADH(2-) + 1-pyrroline-3-hydroxy-5-carboxylate ⇌ NAD(+) + trans-4-hydroxy-L-proline zwitterion in the intracellular. trans-4-Hydroxy-L-proline:NAD+ 5-oxidoreductase (EC 1.5.1.12, 1.5.1.2), encoded by proC.
- H(+) + H(+) + NADPH + 1-pyrroline-3-hydroxy-5-carboxylate ⇌ NADP(+) + trans-4-hydroxy-L-proline zwitterion in the intracellular. trans-4-Hydroxy-L-proline:NADP+ 5-oxidoreductase (EC 1.5.1.12, 1.5.1.2), encoded by proC.
- H(+) + FADH2 + 1-pyrroline-3-hydroxy-5-carboxylate ⇌ trans-4-hydroxy-L-proline zwitterion + FAD in the intracellular. trans-4-Hydroxy-L-proline:(acceptor) oxidoreductase (EC 1.5.-.-, 1.5.1.12, 1.5.99.8), encoded by proC.
- 2 H(+) + (S)-1-pyrroline-5-carboxylate + NADPH ⇌ L-proline + NADP(+) in the intracellular. L-Proline:NADP+ 5-oxidoreductase (EC 1.5.1.2), encoded by proC or MetaCyc_GHSG_1895_MONOMER.
- H(+) + AH2 + (S)-1-pyrroline-5-carboxylate ⇌ L-proline + an oxidized electron acceptor in the intracellular. L-proline:(acceptor) oxidoreductase (EC 1.5.99.8), encoded by proC.
- creatinine + H2O ⇌ creatine zwitterion in the intracellular. Creatinine amidohydrolase (EC 3.5.2.10), encoded by TPEN_RS04245 or TPEN_RS09200 or MetaCyc_GHSG_873_MONOMER or MetaCyc_GHSG_1861_MONOMER.
- H(+) + H2O + (S)-1-pyrroline-5-carboxylate ⇌ L-glutamic 5-semialdehyde zwitterion in the intracellular. R03314, no gene assigned.
- L-argininium(1+) + fumarate(2-) ⇌ (N(omega)-L-arginino)succinate(1-) in the intracellular. 2-(Nomega-L-arginino)succinate arginine-lyase (fumarate-forming) (EC 4.3.2.1), no gene assigned.
- H(+) + diphosphate(3-) + AMP + (N(omega)-L-arginino)succinate(1-) ⇌ L-citrulline zwitterion + ATP + L-aspartate(1-) in the intracellular. L-Citrulline:L-aspartate ligase (AMP-forming) (EC 6.3.4.5), no gene assigned.
- H(+) + L-citrulline zwitterion + phosphate ⇌ L-ornithinium(1+) + carbamoyl phosphate(2-) in the intracellular. Carbamoyl-phosphate:L-ornithine carbamoyltransferase (EC 2.1.3.3), encoded by argF or MetaCyc_GHSG_423_MONOMER.